ubiquinol-8 biosynthesis (eukaryotic) in Fenollaria timonensis
Subsystem of 1723384.0 (lanl/friendlyNets), a genome-scale metabolic model of Fenollaria timonensis. It holds 3 reactions.
The model file names no subsystems; reactions are grouped by the subsystem or pathway that their identifiers have in BiGG, VMH, KEGG or MetaCyc, so a group may be only a fragment of its pathway.

- NADPH + O2 + H+ + 3-Octaprenyl-4-hydroxybenzoate -> 3,4-dihydroxy-5-all-trans-octaprenylbenzoate + H2O + NADP in the cytosol. RXN-9277 (EC 1.14.13.-), no gene assigned.
- S-Adenosyl-L-methionine + 3,4-dihydroxy-5-all-trans-octaprenylbenzoate -> S-Adenosyl-homocysteine + H+ + 3-(3,7,11,15,19,23-octamethyltetracosa-2,6,10,14,18,22-hexaenyl) -4-hydroxy-5-methoxy-benzoic acid in the cytosol. 3-octaprenyl-4,5-dihydroxybenzoate methyltransferase (EC 2.1.1.114), no gene assigned.
- 3-(3,7,11,15,19,23-octamethyltetracosa-2,6,10,14,18,22-hexaenyl) -4-hydroxy-5-methoxy-benzoic acid + H+ -> CO2 + 2-Octaprenyl-6-methoxyphenol in the cytosol. RXN-9283 (EC 4.1.1.-), no gene assigned.